Pyrimidine metabolism in Cruoricaptor ignavus
Subsystem of 1118202.5 (emmamglass/ProbioticsAndWomensHealth), a genome-scale metabolic model of Cruoricaptor ignavus. It holds 62 reactions and 41 genes.
The model file names no subsystems; reactions are grouped by the subsystem or pathway that their identifiers have in BiGG, VMH, KEGG or MetaCyc, so a group may be only a fragment of its pathway.
The model names genes by KEGG entries, such as rai:RA0C_0648. These are probably homologs, not this organism's own genes.

1. Cytidine-5'-Monophosphate Phosphohydrolase (rxn32982_c), EC 3.1.3.5, 3.1.3.91
   CMP + H2O => Cytidine + Phosphate  (cytosol)
   Genes: rai:RA0C_0648 or wij:BWZ20_11180 or ego:BBD34_09425 or cio:CEQ15_22395

2. Cytidine Deaminase (rxn33463_c), EC 3.5.4.5
   H2O + H+ + Cytidine <=> NH3 + Uridine  (cytosol)
   Genes: dau:Daud_2046

3. ATP:uridine 5'-phosphotransferase (rxn38831_c), EC 2.7.1.48
   ATP + Uridine <=> ADP + H+ + UMP  (cytosol)
   Genes: tlt:OCC_10494 or dfs:HGD76_05400 or bcad:DBX24_00570

4. Rxnqt-4150 (rxn31059_c), EC 3.1.3.5
   UMP + H2O => Uridine + Phosphate  (cytosol)
   Genes: rai:RA0C_0648 or wij:BWZ20_11180 or ego:BBD34_09425 or cio:CEQ15_22395

5. ITP:uridine 5'-phosphotransferase (rxn00715_c), EC 2.7.1.48
   ITP + Uridine <=> H+ + IDP + UMP  (cytosol)
   Genes: dfs:HGD76_05400 or bcad:DBX24_00570

6. ITP:cytidine 5'-phosphotransferase (rxn00707_c), EC 2.7.1.48
   ITP + Cytidine <=> CMP + H+ + IDP  (cytosol)
   Genes: dfs:HGD76_05400 or bcad:DBX24_00570

7. Ump Kinase (rxn32095_c), EC 2.7.4.14, 2.7.4.22, 2.7.4.4
   ATP + H+ + UMP <=> ADP + UDP  (cytosol)
   Genes: elb:VO54_01831 or cpip:CJF12_05210

8. dUTP:uridine 5'-phosphotransferase (rxn01679_c), EC 2.7.1.48
   Uridine + dUTP <=> H+ + UMP + dUDP  (cytosol)
   Genes: dfs:HGD76_05400 or bcad:DBX24_00570

9. dGTP:uridine 5'-phosphotransferase (rxn01370_c), EC 2.7.1.48
   dGTP + Uridine <=> H+ + UMP + dGDP  (cytosol)
   Genes: dfs:HGD76_05400 or bcad:DBX24_00570

10. GTP:uridine 5'-phosphotransferase (rxn38833_c), EC 2.7.1.48
   GTP + Uridine <=> GDP + H+ + UMP  (cytosol)
   Genes: dfs:HGD76_05400 or bcad:DBX24_00570

11. UTP:uridine 5'-phosphotransferase (rxn00712_c), EC 2.7.1.48
   UTP + Uridine <=> UDP + H+ + UMP  (cytosol)
   Genes: dfs:HGD76_05400 or bcad:DBX24_00570

12. dCTP:uridine 5'-phosphotransferase (rxn01674_c), EC 2.7.1.48
   Uridine + dCTP <=> H+ + UMP + dCDP  (cytosol)
   Genes: dfs:HGD76_05400 or bcad:DBX24_00570

13. dTTP:uridine 5'-phosphotransferase (rxn01516_c), EC 2.7.1.48
   Uridine + TTP <=> H+ + UMP + dTDP  (cytosol)
   Genes: dfs:HGD76_05400 or bcad:DBX24_00570

14. dATP:uridine 5'-phosphotransferase (rxn01129_c), EC 2.7.1.48
   dATP + Uridine <=> H+ + UMP + dADP  (cytosol)
   Genes: dfs:HGD76_05400 or bcad:DBX24_00570

15. dATP:cytidine 5'-phosphotransferase (rxn01128_c), EC 2.7.1.48
   dATP + Cytidine <=> CMP + H+ + dADP  (cytosol)
   Genes: dfs:HGD76_05400 or bcad:DBX24_00570

16. Dtdp Phosphotransferase (rxn32898_c), EC 2.7.4.6
   dTDP + ATP <=> TTP + ADP  (cytosol)
   Genes: rat:M949_0590

17. dTTP:cytidine 5'-phosphotransferase (rxn01515_c), EC 2.7.1.48
   TTP + Cytidine <=> CMP + H+ + dTDP  (cytosol)
   Genes: dfs:HGD76_05400 or bcad:DBX24_00570

18. ATP:dTMP phosphotransferase (rxn01513_c), EC 2.7.4.12, 2.7.4.13, 2.7.4.9
   ATP + H+ + dTMP <=> ADP + dTDP  (cytosol)

19. Dcdp Phosphotransferase (rxn32308_c), EC 2.7.4.6
   dCDP + ATP <=> dCTP + ADP  (cytosol)
   Genes: rat:M949_0590

20. dCTP:cytidine 5'-phosphotransferase (rxn01705_c), EC 2.7.1.48
   dCTP + Cytidine <=> CMP + H+ + dCDP  (cytosol)
   Genes: dfs:HGD76_05400 or bcad:DBX24_00570

21. Cytidylate Kinase (rxn28376_c), EC 2.7.4.14, 2.7.4.25
   ATP + H+ + dCMP <=> ADP + dCDP  (cytosol)
   Genes: elb:VO54_01831

22. 2'-Deoxycytidine diphosphate:oxidized-thioredoxin 2'-oxidoreductase (rxn30430_c), EC 1.17.4.1
   CDP + trdrd <=> H2O + dCDP + trdox  (cytosol)
   Genes: ctak:4412677_02073 or een:BBD30_09925

23. Thioredoxin Reductase (Nadph) (rxn32758_c), EC 1.6.4.5, 1.8.1.9
   trdox + NADPH + H+ <=> trdrd + NADP  (cytosol)
   Genes: ran:Riean_0106 or cgn:OK18_12430 or msal:DSM43276_02439 or goc:CXX93_12790 or elm:ELI_0642 or cih:ATE47_10405 or git:C6V83_10585 or cih:ATE47_05475

24. 2'-Deoxyuridine 5'-diphosphate:oxidized-thioredoxin (rxn30431_c), EC 1.17.4.1
   UDP + trdrd <=> H2O + dUDP + trdox  (cytosol)
   Genes: ctak:4412677_02073 or een:BBD30_09925

25. Dudp Phosphotransferase (rxn33340_c), EC 2.7.4.6
   dUDP + ATP <=> dUTP + ADP  (cytosol)
   Genes: rat:M949_0590

26. Dutp Pyrophosphatase (rxn32257_c), EC 3.6.1.19, 3.6.1.23
   H2O + dUTP => PPi + 2 H+ + dUMP  (cytosol)
   Genes: chrz:CO230_08495 or cio:CEQ15_01755

27. 5'-Nucleotidase (Dump) (rxn29956_c), EC 3.1.3.5
   dUMP + H2O => Deoxyuridine + Phosphate  (cytosol)
   Genes: rai:RA0C_0648 or wij:BWZ20_11180 or ego:BBD34_09425 or cio:CEQ15_22395

28. Deoxycytidine aminohydrolase (rxn01800_c), EC 3.5.4.14, 3.5.4.5
   H2O + H+ + Deoxycytidine <=> NH3 + Deoxyuridine  (cytosol)
   Genes: dau:Daud_2046

29. deoxyuridine:orthophosphate 2-deoxy-D-ribosyltransferase (rxn01799_c), EC 2.4.2.1, 2.4.2.23, 2.4.2.3
   Phosphate + Deoxyuridine <=> Uracil + deoxyribose-1-phosphate  (cytosol)
   Genes: ran:Riean_0659

30. 5,6-Dihydrouracil:NAD+ oxidoreductase (rxn00719_c), EC 1.3.1.1
   Hydrouracil + NAD <=> Uracil + NADH + H+  (cytosol)
   Genes: cbut:ATN24_19215

31. UMP diphosphorylase (rxn29942_c), EC 2.4.2.9
   Uracil + PRPP => PPi + H+ + UMP  (cytosol)
   Genes: ctak:4412677_02012

32. ATP:deoxyuridine 5'-phosphotransferase (rxn01518_c), EC 2.7.1.21
   ATP + Deoxyuridine <=> ADP + H+ + dUMP  (cytosol)
   Genes: carh:EGY05_21865

33. Dcmp Aminohydrolase (rxn31917_c), EC 3.5.4.12
   H2O + H+ + dCMP <=> NH3 + dUMP  (cytosol)
   Genes: csha:EG350_01435

34. 5,10-Methylenetetrahydrofolate:dUMP C-methyltransferase (rxn32556_c), EC 2.1.1.45
   5-10-Methylenetetrahydrofolate + dUMP => dTMP + Dihydrofolate  (cytosol)
   Genes: elt:FGE20_02905

35. 5'-nucleotidase (dTMP) (rxn29955_c), EC 3.1.3.35, 3.1.3.5
   dTMP + H2O => Thymidine + Phosphate  (cytosol)
   Genes: rai:RA0C_0648 or wij:BWZ20_11180 or ego:BBD34_09425 or cio:CEQ15_22395

36. ATP:thymidine 5'-phosphotransferase (rxn01143_c), EC 2.7.1.21
   Thymidine + ATP <=> dTMP + ADP + H+  (cytosol)
   Genes: carh:EGY05_21865

37. dUTP:cytidine 5'-phosphotransferase (rxn01706_c), EC 2.7.1.48
   dUTP + Cytidine <=> CMP + H+ + dUDP  (cytosol)
   Genes: dfs:HGD76_05400 or bcad:DBX24_00570

38. dGTP:cytidine 5'-phosphotransferase (rxn01510_c), EC 2.7.1.48
   dGTP + Cytidine <=> CMP + H+ + dGDP  (cytosol)
   Genes: dfs:HGD76_05400 or bcad:DBX24_00570

39. ATP:cytidine 5'-phosphotransferase (rxn00365_c), EC 2.7.1.-, 2.7.1.213, 2.7.1.48
   ATP + Cytidine <=> ADP + CMP + H+  (cytosol)
   Genes: tlt:OCC_10494 or dfs:HGD76_05400 or bcad:DBX24_00570

40. UTP:cytidine 5'-phosphotransferase (rxn00368_c), EC 2.7.1.48
   UTP + Cytidine <=> UDP + CMP + H+  (cytosol)
   Genes: dfs:HGD76_05400 or bcad:DBX24_00570

41. GTP:cytidine 5'-phosphotransferase (rxn00369_c), EC 2.7.1.-, 2.7.1.48
   GTP + Cytidine <=> GDP + CMP + H+  (cytosol)
   Genes: dfs:HGD76_05400 or bcad:DBX24_00570

42. ATP:UDP phosphotransferase (rxn33550_c), EC 2.7.4.6
   UDP + ATP <=> ADP + UTP  (cytosol)
   Genes: rat:M949_0590

43. CTP synthase (rxn33242_c), EC 6.3.4.2
   H2O + ATP + L-Glutamine + UTP => ADP + Phosphate + L-Glutamate + CTP + 2 H+  (cytosol)
   Genes: ctak:4412677_01188 or dda:Dd703_3700

44. ATP:CDP phosphotransferase (rxn32981_c), EC 2.7.4.6
   CDP + ATP <=> CTP + ADP  (cytosol)
   Genes: rat:M949_0590

45. Utp:Ammonia Ligase (Adp-Forming) (rxn32058_c), EC 6.3.4.2
   ATP + NH3 + UTP => ADP + Phosphate + CTP + 2 H+  (cytosol)
   Genes: ctak:4412677_01188 or dda:Dd703_3700

46. Atp:2'-Deoxy-5-Hydroxymethylcytidine-5'-Diphosphate Phosphotransferase (rxn00107_c), EC 2.7.4.6
   2'-Deoxy-5-hydroxymethylcytidine-5'-diphosphate + ATP <=> 2'-Deoxy-5-hydroxymethylcytidine-5'-triphosphate + ADP  (cytosol)
   Genes: rat:M949_0590

47. 2',3'-Cyclic UMP 3'-nucleotidohydrolase (rxn19341_c), EC 3.1.4.16
   2',3'-Cyclic UMP + H2O <=> 3'-UMP + H+  (cytosol)
   Genes: wij:BWZ20_11180

48. 3'-nucleotidase (3'-UMP) (rxn17767_c), EC 3.1.3.6
   H2O + 3'-UMP => Phosphate + Uridine  (cytosol)
   Genes: wij:BWZ20_11180

49. 2',3'-Cyclic CMP 3'-nucleotidohydrolase (rxn19340_c), EC 3.1.4.16
   2',3'-Cyclic CMP + H2O <=> 3'-CMP + H+  (cytosol)
   Genes: wij:BWZ20_11180

50. 3'-nucleotidase (3'-cMP) (rxn17766_c), EC 3.1.3.6
   H2O + 3'-CMP => Phosphate + Cytidine  (cytosol)
   Genes: wij:BWZ20_11180

51. Cytidylate Kinase (rxn27766_c), EC 2.7.4.14, 2.7.4.25
   ATP + CMP + H+ <=> ADP + CDP  (cytosol)
   Genes: elb:VO54_01831

52. CARBPSYN-RXN (rxn38060_c), EC 6.3.5.5
   H2O + 2 ATP + L-Glutamine + H2CO3 => Carbamoylphosphate + 2 ADP + Phosphate + L-Glutamate + 2 H+  (cytosol)
   Genes: haxi:HAALTHF_04080n or ctak:4412677_00670 or ctak:4412677_00668

53. ASPCARBTRANS-RXN (rxn35448_c), EC 2.1.3.2
   L-Aspartate + Carbamoylphosphate => Phosphate + H+ + N-Carbamoyl-L-aspartate  (cytosol)
   Genes: clac:EG342_14950

54. Dihydroorotase (rxn35449_c), EC 3.5.2.3
   N-Carbamoyl-L-aspartate + H+ <=> S-Dihydroorotate + H2O  (cytosol)
   Genes: ctak:4412677_01123

55. (S)-dihydroorotate:quinone oxidoreductase (rxn31423_c), EC 1.3.5.2
   Chinone + S-Dihydroorotate <=> Quinol + Orotate  (cytosol)
   Genes: cgn:OK18_08950

56. OPRT (rxn38243_c), EC 2.4.2.10
   PPi + H+ + Orotidylic acid <=> Orotate + PRPP  (cytosol)
   Genes: rat:M949_0095

57. 5,6-Dihydrothymine:NAD+ oxidoreductase (rxn01027_c), EC 1.3.1.1
   Dihydrothymine + NAD <=> Thymine + NADH + H+  (cytosol)
   Genes: cbut:ATN24_19215

58. 3-Hydroxypropionate:Nadp+ Oxidoreductase (rxn16149_c), EC 1.1.1.-, 1.1.1.298
   Hydracrylic acid + NADP <=> 3-Oxopropanoate + NADPH + H+  (cytosol)
   Genes: fnk:E1750_11665

59. Cytidine-5'-Monophosphate Phosphoribohydrolase (rxn15049_c), EC 3.2.2.10
   H2O + CMP <=> Cytosine + alpha-D-Ribose 5-phosphate  (cytosol)
   Genes: coz:A3Q34_15925

60. ODCase (rxn38244_c), EC 4.1.1.23
   Orotidylic acid + H+ => CO2 + UMP  (cytosol)
   Genes: rat:M949_0095

61. 5'-Nucleotidase (Dcmp) (rxn29952_c), EC 3.1.3.-, 3.1.3.5
   dCMP + H2O => Deoxycytidine + Phosphate  (cytosol)
   Genes: rai:RA0C_0648 or wij:BWZ20_11180 or ego:BBD34_09425 or cio:CEQ15_22395

62. ATP:deoxycitidine 5'-phosphotransferase (rxn01220_c), EC 2.7.1.145, 2.7.1.74
   ATP + Deoxycytidine <=> ADP + H+ + dCMP  (cytosol)
   Genes: ctak:4412677_00781 or tlt:OCC_10494